Pathway: Biosynthesis of cofactors - Borrelia miyamotoi LB-2001
KEGG pathway bmo01240
Organism: Borrelia miyamotoi LB-2001 (Prokaryotes > Bacteria > Spirochaetota > Borrelia)
Genes are placed on KEGG's reference pathway by orthology. The organism may not use every step.
Only part of this genome's gene assignments is listed here.
Class: Pathway map

Coenzyme A biosynthesis, pantothenate => CoA (module M00120, complete in this genome):
1. Pantothenate => D-4'-Phosphopantothenate. Reaction R03018.
2. D-4'-Phosphopantothenate => (R)-4'-Phosphopantothenoyl-L-cysteine. CTP + D-4'-Phosphopantothenate + L-Cysteine <=> CMP + Diphosphate + (R)-4'-Phosphopantothenoyl-L-cysteine (R04231, EC 6.3.2.5). Catalysed by phosphopantothenoylcysteine decarboxylase / phosphopantothenate---cysteine ligase: I871_04275.
3. (R)-4'-Phosphopantothenoyl-L-cysteine => Pantetheine 4'-phosphate. (R)-4'-Phosphopantothenoyl-L-cysteine <=> Pantetheine 4'-phosphate + CO2 (R03269, EC 4.1.1.36). Catalysed by phosphopantothenoylcysteine decarboxylase / phosphopantothenate---cysteine ligase: I871_04275.
4. Pantetheine 4'-phosphate => Dephospho-CoA. ATP + Pantetheine 4'-phosphate <=> Diphosphate + Dephospho-CoA (R03035, EC 2.7.7.3). Catalysed by pantetheine-phosphate adenylyltransferase: I871_03670.
5. Dephospho-CoA => CoA. Reaction R00130.

Pyrimidine ribonucleotide biosynthesis, UMP => UDP/UTP,CDP/CTP (module M00052, partly present):
1. UMP <=> UDP. ATP + UMP <=> ADP + UDP (R00158, EC 2.7.4.22). Catalysed by uridylate kinase: I871_02995.
2. UDP <=> UTP. Reaction R00156.
3. UTP => CTP. ATP + UTP + Ammonia <=> ADP + Orthophosphate + CTP (R00571, EC 6.3.4.2). Catalysed by CTP synthase: pyrG (I871_03010). Alternatively: ATP + UTP + L-Glutamine + H2O <=> ADP + Orthophosphate + CTP + L-Glutamate (R00573, EC 6.3.4.2). Catalysed by CTP synthase: pyrG.
4. CTP <=> CDP. Reaction R00570.

Further reactions:
  L-Glutamate => L-Glutamyl-tRNA(Glu). tRNA(Glu) + L-Glutamate + ATP <=> L-Glutamyl-tRNA(Glu) + Diphosphate + AMP (R05578, EC 6.1.1.17). Catalysed by glutamyl-tRNA synthetase: I871_01920.
  Nicotinate D-ribonucleotide => Deamino-NAD+. ATP + Nicotinate D-ribonucleotide <=> Diphosphate + Deamino-NAD+ (R03005, EC 2.7.7.18). Catalysed by nicotinate-nucleotide adenylyltransferase: nadD (I871_04105).
  UDP-glucuronate <=> UDP-D-galacturonate (R01385, EC 5.1.3.6). Catalysed by UDP-glucuronate 4-epimerase: I871_02340.
  Pyridoxal <=> Pyridoxal phosphate. ATP + Pyridoxal <=> ADP + Pyridoxal phosphate (R00174, EC 2.7.1.35). Catalysed by pyridoxine kinase: I871_04030.
  Pyridoxine <=> Pyridoxine phosphate. ATP + Pyridoxine <=> ADP + Pyridoxine phosphate (R01909, EC 2.7.1.35). Catalysed by pyridoxine kinase: I871_04030.

Modules complete in this genome:
  Coenzyme A biosynthesis, pantothenate => CoA (M00120)
